One subsystem of GCA_003697165.2 (dienerlab/2026_strain_course), a genome-scale metabolic model of an organism or community that the file does not name: 4 reactions and 1 gene.

reaction | equation | compartment | EC | gene rule | PMID
S-Adenosyl-L-methionine:uroporphyrin-III C-methyltransferase | 2 S-Adenosyl-L-methionine + UroporphyrinogenIII <-> H+ + 2 S-Adenosyl-homocysteine + Precorrin 2 | cytosol | 2.1.1.107 | CP033092_2_353 | -
S-adenosyl-L-methionine:uroporphyrinogen-III C-methyltransferase | S-Adenosyl-L-methionine + UroporphyrinogenIII <-> H+ + S-Adenosyl-homocysteine + Precorrin 1 | cytosol | 2.1.1.107 | CP033092_2_353 | -
S-adenosyl-L-methionine:precorrin-1 C-methyltransferase | S-Adenosyl-L-methionine + Precorrin 1 <-> S-Adenosyl-homocysteine + Precorrin 2 | cytosol | 2.1.1.107 | CP033092_2_353 | -
S-Adenosyl-L-methionine:uroporphyrin-III C-methyltransferase | NAD + Precorrin 2 -> 2 H+ + NADH + Sirohydrochlorin | cytosol | 1.3.1.76 | CP033092_2_353 | -

Subsystem: factor 430 biosynthesis